glutathione-glutaredoxin redox reactions in an organism or community that the file does not name
Subsystem of filtered-Reactions.tbl (DriesClose/Validation-PaRMMoSaHN), a genome-scale metabolic model of an organism or community that the file does not name. It holds 3 reactions and 1 gene.

1. Glutathione:protein-disulfide oxidoreductase (rxn06256_c0), EC 1.8.4.2
   2 GSH + Insulin ⇌ Oxidized glutathione + Insulin dithiol  (cytosol)
   Genes: BCPNCO_18100

2. Glutathione:protein-disulfide oxidoreductase (rxn06527_c0), EC 1.8.4.2
   Oxidized glutathione + Protein dithiol ⇌ 2 GSH + Protein disulfide  (cytosol)
   Genes: BCPNCO_18100

3. glutaredoxin reductase (rxn08670_c0), EC 1.8.4.2
   2 GSH + glutaredoxin (oxidized) ⇌ Oxidized glutathione + glutaredoxin (reduced)  (cytosol)
   Genes: BCPNCO_18100